Naphthalene degradation in Bradyrhizobium oligotrophicum S58
Subsystem of Path2Models BMID000000142600, a genome-scale metabolic model of Bradyrhizobium oligotrophicum S58. It holds 2 reactions and 6 genes.
The model assigns no subsystems; reactions are grouped by the KEGG pathway of their KEGG reaction, so a group may be only a fragment of its pathway. Arrows are two-way because the pipeline did not curate directions.

1. 1-hydroxymethylnaphthalene:NAD+ oxidoreductase (MNXR16994_i), EC 1.1.1.1
   H(+) + NADH(2-) + 1-naphthaldehyde <=> (1-naphthyl)methanol + NAD(+)  (intracellular)
   Genes: S58_RS07185 or S58_RS10905 or S58_RS11750 or S58_RS12330 or adhP or S58_RS32845

2. (2-naphthyl)methanol:NAD+ oxidoreductase (MNXR12173_i), EC 1.1.1.1, 1.1.1.90
   H(+) + NADH(2-) + 2-naphthaldehyde <=> (2-naphthyl)methanol + NAD(+)  (intracellular)
   Genes: S58_RS07185 or S58_RS10905 or S58_RS11750 or S58_RS12330 or adhP or S58_RS32845

Genes: S58_RS07185, S58_RS10905, S58_RS11750, S58_RS12330, adhP, S58_RS32845